# De Novo Triacylglycerol Biosynthesis TG(18:1(11Z)/20:5(5Z,8Z,11Z,14Z,17Z)/22:1(13Z)) (SMP0090343, PW091363)

Organism: Rattus norvegicus
Category: Metabolic

## Summary
A triglyceride (TG, triacylglycerol, TAG, or triacylglyceride) is an ester derived from glycerol and three fatty acids. Triglycerides are the main constituents of body fat in humans and other animals, as well as vegetable fat. They are also present in the blood to enable the bidirectional transference of adipose fat and blood glucose from the liver, and are a major component of human skin oils (Wikipedia). De novo biosynthesis of triglycerides is also known as the phosphatidic acid pathway, and it is mainly associated with the liver and adipose tissue. All membrane-localized enzymes are coloured dark green in the image. First, dihydroxyacetone phosphate (or glycerone phosphate) from glycolysis is used by the cytosolic enzyme glycerol-3-phosphate dehydrogenase [NAD(+)] to synthesize sn-glycerol 3-phosphate. Second, the mitochondrial outer membrane enzyme glycerol-3-phosphate acyltransferase esterifies an acyl-group to the sn-1 position of sn-glycerol 3-phosphate to form 1-acyl-sn-glycerol 3-phosphate (lysophosphatidic acid or LPA). The next three steps are localized to the endoplasmic reticulum membrane. The enzyme 1-acyl-sn-glycerol-3-phosphate acyltransferase converts LPA into phosphatidic acid (1,2-diacyl-sn-glycerol 3-phosphate) by esterifying an acyl-group to the sn-2 position of the glycerol backbone. Next, magnesium-dependent phosphatidate phosphatase catalyzes the conversion of phosphatidic acid into diacylglycerol. Last, the enzyme diacylglycerol O-acyltransferase synthesizes triacylglycerol from diacylglycerol and a fatty acyl-CoA.

## Proteins
Glycerol-3-phosphate dehydrogenase [NAD(+)] (Gpd1l, D3ZAP9); Glycerol-3-phosphate acyltransferase 2, mitochondrial (Gpat2, D3ZI76); 1-acylglycerol-3-phosphate O-acyltransferase 1; Lipin 2; Diacylglycerol O-acyltransferase 1 (Dgat1, Q9ERM3)

## Metabolites
Coenzyme A; DG(18:1(11Z)/20:5(5Z,8Z,11Z,14Z,17Z)/0:0); Dihydroxyacetone phosphate; Eicosapentaenoyl-CoA; Erucoyl-CoA; Glycerol 3-phosphate; Hydrogen Ion; LPA(18:1(11Z)/0:0); NAD; NADH; PA(18:1(11Z)/20:5(5Z,8Z,11Z,14Z,17Z)); Phosphate; TG(18:1(11Z)/20:5(5Z,8Z,11Z,14Z,17Z)/22:1(13Z)); Water; cis-Vaccenoyl-CoA

## Steps
1. NADH + Dihydroxyacetone phosphate + Hydrogen Ion => NAD + Glycerol 3-phosphate; catalyst: Glycerol-3-phosphate dehydrogenase [NAD(+)], cytoplasmic (Gpd1l)
2. Glycerol 3-phosphate + cis-Vaccenoyl-CoA => Coenzyme A + LPA(18:1(11Z)/0:0); catalyst: Glycerol-3-phosphate acyltransferase 2, mitochondrial (Gpat2)
3. Transport: LPA(18:1(11Z)/0:0) [Mitochondrial Outer Membrane] => LPA(18:1(11Z)/0:0) [Endoplasmic Reticulum Membrane]
4. Eicosapentaenoyl-CoA + LPA(18:1(11Z)/0:0) => Coenzyme A + PA(18:1(11Z)/20:5(5Z,8Z,11Z,14Z,17Z)); catalyst: 1-acylglycerol-3-phosphate O-acyltransferase 1
5. Water + PA(18:1(11Z)/20:5(5Z,8Z,11Z,14Z,17Z)) => DG(18:1(11Z)/20:5(5Z,8Z,11Z,14Z,17Z)/0:0) + Phosphate; catalyst: Lipin 2
6. DG(18:1(11Z)/20:5(5Z,8Z,11Z,14Z,17Z)/0:0) + Erucoyl-CoA => Coenzyme A + TG(18:1(11Z)/20:5(5Z,8Z,11Z,14Z,17Z)/22:1(13Z)); catalyst: Diacylglycerol O-acyltransferase (Dgat1)

## Linked pathways
Glycolysis via Dihydroxyacetone phosphate